# Carbon metabolism - Lysinibacillus pakistanensis
KEGG pathway lpak01200
Organism: Lysinibacillus pakistanensis (Prokaryotes > Bacteria > Bacilli > Lysinibacillus)
Genes are placed on KEGG's reference pathway by orthology. The organism may not use every step.
Class: Pathway map

Citrate cycle (TCA cycle, Krebs cycle) (module M00009, complete in this genome)
Step 1: Acetyl-CoA + Oxaloacetate <=> Citrate. Citrate + CoA <=> Acetyl-CoA + H2O + Oxaloacetate (R00351, EC 2.3.3.1, 2.3.3.5). Catalysed by citrate synthase: citZ (GDS87_17955).
Step 2: Citrate => Isocitrate. Citrate <=> cis-Aconitate + H2O (R01325, EC 4.2.1.3). Catalysed by aconitate hydratase: acnA (GDS87_13055). Then: Isocitrate <=> cis-Aconitate + H2O (R01900, EC 4.2.1.3). Catalysed by aconitate hydratase: acnA. Alternatively: Citrate <=> Isocitrate (R01324, EC 4.2.1.3). Catalysed by aconitate hydratase: acnA.
Step 3: Isocitrate => 2-Oxoglutarate. Isocitrate + NADP+ <=> Oxalosuccinate + NADPH + H+ (R01899, EC 1.1.1.42). Catalysed by isocitrate dehydrogenase: GDS87_17950. Then: Oxalosuccinate <=> 2-Oxoglutarate + CO2 (R00268, EC 1.1.1.42). Catalysed by isocitrate dehydrogenase: GDS87_17950. Alternatively: Isocitrate + NADP+ <=> 2-Oxoglutarate + CO2 + NADPH + H+ (R00267, EC 1.1.1.42). Catalysed by isocitrate dehydrogenase: GDS87_17950.
Step 4: 2-Oxoglutarate + Enzyme N6-(lipoyl)lysine => [Dihydrolipoyllysine-residue succinyltransferase] S-succinyldihydrolipoyllysine. 2-Oxoglutarate + Thiamin diphosphate <=> 3-Carboxy-1-hydroxypropyl-ThPP + CO2 (R00621, EC 1.2.4.2). Catalysed by 2-oxoglutarate dehydrogenase E1 component: GDS87_12130. Then: 3-Carboxy-1-hydroxypropyl-ThPP + Enzyme N6-(lipoyl)lysine <=> [Dihydrolipoyllysine-residue succinyltransferase] S-succinyldihydrolipoyllysine + Thiamin diphosphate (R03316, EC 1.2.4.2). Catalysed by 2-oxoglutarate dehydrogenase E1 component: GDS87_12130. Alternatively: 2-Oxoglutarate + Enzyme N6-(lipoyl)lysine <=> [Dihydrolipoyllysine-residue succinyltransferase] S-succinyldihydrolipoyllysine + CO2 (R01700, EC 1.2.4.2). Catalysed by 2-oxoglutarate dehydrogenase E1 component: GDS87_12130.
Step 5: [Dihydrolipoyllysine-residue succinyltransferase] S-succinyldihydrolipoyllysine => Succinyl-CoA + Enzyme N6-(dihydrolipoyl)lysine. Succinyl-CoA + Enzyme N6-(dihydrolipoyl)lysine <=> CoA + [Dihydrolipoyllysine-residue succinyltransferase] S-succinyldihydrolipoyllysine (R02570, EC 2.3.1.61). Catalysed by 2-oxoglutarate dehydrogenase E2 component (dihydrolipoamide succinyltransferase): odhB (GDS87_12135).
Step 6: Enzyme N6-(dihydrolipoyl)lysine => Enzyme N6-(lipoyl)lysine. Enzyme N6-(dihydrolipoyl)lysine + NAD+ <=> Enzyme N6-(lipoyl)lysine + NADH + H+ (R07618, EC 1.8.1.4). Catalysed by dihydrolipoyl dehydrogenase: lpdA (GDS87_04000), lpdA (GDS87_04450), lpdA (GDS87_15095), lpdA (GDS87_23980).
- Alternative to steps 4-5: 2-Oxoglutarate <=> Succinyl-CoA. 2 Reduced ferredoxin + Succinyl-CoA + CO2 + 2 H+ <=> 2 Oxidized ferredoxin + 2-Oxoglutarate + CoA (R01197, EC 1.2.7.11, 1.2.7.3). Catalysed by 2-oxoglutarate/2-oxoacid ferredoxin oxidoreductase subunit alpha: GDS87_05745; 2-oxoglutarate/2-oxoacid ferredoxin oxidoreductase subunit beta: GDS87_05750.
Step 7: Succinyl-CoA <=> Succinate. ATP + Succinate + CoA <=> ADP + Orthophosphate + Succinyl-CoA (R00405, EC 6.2.1.5). Catalysed by succinyl-CoA synthetase alpha subunit: sucD (GDS87_05275); succinyl-CoA synthetase beta subunit: sucC (GDS87_05270). Alternatively: Succinyl-CoA + Acetate <=> Acetyl-CoA + Succinate (R10343, EC 2.8.3.18). Catalysed by succinyl-CoA:acetate CoA-transferase: GDS87_02025, GDS87_08090, GDS87_21950.
Step 8: Succinate <=> Fumarate. Quinone + Succinate <=> Hydroquinone + Fumarate (R02164, EC 1.3.5.1). Catalysed by succinate dehydrogenase flavoprotein subunit: sdhA (GDS87_17600); succinate dehydrogenase iron-sulfur subunit: sdhB (GDS87_17595); succinate dehydrogenase cytochrome b subunit: GDS87_17605.
Step 9: Fumarate <=> (S)-Malate. (S)-Malate <=> Fumarate + H2O (R01082, EC 4.2.1.2). Catalysed by fumarate hydratase, class I: GDS87_20835; fumarate hydratase, class II: fumC (GDS87_10120).
Step 10: (S)-Malate => Oxaloacetate. (S)-Malate + NAD+ <=> Oxaloacetate + NADH + H+ (R00342, EC 1.1.1.37). Catalysed by malate dehydrogenase: mdh (GDS87_08640), mdh (GDS87_09970), mdh (GDS87_17945). Alternatively: (S)-Malate + Quinone <=> Oxaloacetate + Hydroquinone (R00361, EC 1.1.5.4). Catalysed by malate dehydrogenase (quinone): GDS87_24050.

Glycolysis, core module involving three-carbon compounds (module M00002, complete in this genome)
Step 1: Glycerone phosphate <=> D-Glyceraldehyde 3-phosphate. D-Glyceraldehyde 3-phosphate <=> Glycerone phosphate (R01015, EC 5.3.1.1). Catalysed by triosephosphate isomerase (TIM): GDS87_19795.
Step 2: D-Glyceraldehyde 3-phosphate <=> 3-Phospho-D-glyceroyl phosphate. D-Glyceraldehyde 3-phosphate + Orthophosphate + NAD+ <=> 3-Phospho-D-glyceroyl phosphate + NADH + H+ (R01061, EC 1.2.1.12, 1.2.1.59). Catalysed by glyceraldehyde 3-phosphate dehydrogenase (phosphorylating): gap (GDS87_19805); glyceraldehyde-3-phosphate dehydrogenase (NAD(P)+) (phosphorylating): GDS87_17880. Alternatively: D-Glyceraldehyde 3-phosphate + Orthophosphate + NADP+ <=> 3-Phospho-D-glyceroyl phosphate + NADPH + H+ (R01063, EC 1.2.1.59). Catalysed by glyceraldehyde-3-phosphate dehydrogenase (NAD(P)+) (phosphorylating): GDS87_17880.
Step 3: 3-Phospho-D-glyceroyl phosphate <=> 3-Phospho-D-glycerate. ATP + 3-Phospho-D-glycerate <=> ADP + 3-Phospho-D-glyceroyl phosphate (R01512, EC 2.7.2.3). Catalysed by phosphoglycerate kinase: pgk (GDS87_19800).
Step 4: 3-Phospho-D-glycerate <=> 2-Phospho-D-glycerate. 2-Phospho-D-glycerate <=> 3-Phospho-D-glycerate (R01518, EC 5.4.2.11, 5.4.2.12). Catalysed by 2,3-bisphosphoglycerate-dependent phosphoglycerate mutase: GDS87_14575, GDS87_15405; 2,3-bisphosphoglycerate-independent phosphoglycerate mutase: GDS87_19790.
Step 5: 2-Phospho-D-glycerate <=> Phosphoenolpyruvate. 2-Phospho-D-glycerate <=> Phosphoenolpyruvate + H2O (R00658, EC 4.2.1.11). Catalysed by enolase 1/2/3: GDS87_19785.
Step 6: Phosphoenolpyruvate => Pyruvate. ATP + Pyruvate <=> ADP + Phosphoenolpyruvate (R00200, EC 2.7.1.40). Catalysed by pyruvate kinase: pyk (GDS87_17970).

Pentose phosphate pathway, non-oxidative phase, fructose-6P => ribose-5P (module M00007, complete in this genome)
Step 1: D-Fructose 6-phosphate + D-Glyceraldehyde 3-phosphate <=> D-Erythrose 4-phosphate + D-Xylulose 5-phosphate (R01067, EC 2.2.1.1). Catalysed by transketolase: tkt (GDS87_06105).
Step 2: D-Erythrose 4-phosphate + D-Fructose 6-phosphate <=> Sedoheptulose 7-phosphate + D-Glyceraldehyde 3-phosphate. Sedoheptulose 7-phosphate + D-Glyceraldehyde 3-phosphate <=> D-Erythrose 4-phosphate + D-Fructose 6-phosphate (R08575, EC 2.2.1.2). Catalysed by transaldolase: fsa (GDS87_02800).
Step 3: Sedoheptulose 7-phosphate + D-Glyceraldehyde 3-phosphate <=> D-Ribose 5-phosphate + D-Xylulose 5-phosphate (R01641, EC 2.2.1.1). Catalysed by transketolase: tkt.
Step 4: D-Xylulose 5-phosphate <=> D-Ribulose 5-phosphate. D-Ribulose 5-phosphate <=> D-Xylulose 5-phosphate (R01529, EC 5.1.3.1). Catalysed by ribulose-phosphate 3-epimerase: GDS87_05090.
Step 5: D-Ribulose 5-phosphate <=> D-Ribose 5-phosphate. D-Ribose 5-phosphate <=> D-Ribulose 5-phosphate (R01056, EC 5.3.1.6). Catalysed by ribose 5-phosphate isomerase B: rpiB (GDS87_02895).

Glyoxylate cycle (module M00012, complete in this genome)
Step 1: Acetyl-CoA + Oxaloacetate <=> Citrate. Reaction R00351 (citZ), as in step 1 of module M00009.
Step 2: Citrate => cis-Aconitate. Reaction R01325 (acnA), as in step 2 of module M00009.
Step 3: cis-Aconitate => Isocitrate. Reaction R01900 (acnA), as in step 2 of module M00009.
Step 4: Isocitrate => Glyoxylate. Isocitrate <=> Succinate + Glyoxylate (R00479, EC 4.1.3.1). Catalysed by isocitrate/methylisocitrate lyase: aceA (GDS87_00650).
Step 5: Acetyl-CoA + Glyoxylate <=> (S)-Malate. (S)-Malate + CoA <=> Acetyl-CoA + H2O + Glyoxylate (R00472, EC 2.3.3.9). Catalysed by malate synthase: aceB (GDS87_00655).
Step 6: (S)-Malate <=> Oxaloacetate. Reaction R00342 (mdh), as in step 10 of module M00009.

Glycine cleavage system (module M00621, complete in this genome)
Step 1: Glycine + Lipoylprotein <=> [Protein]-S8-aminomethyldihydrolipoyllysine + CO2 (R03425, EC 1.4.4.2). Catalysed by glycine cleavage system P protein (glycine dehydrogenase) subunit 1: GDS87_15575; glycine cleavage system P protein (glycine dehydrogenase) subunit 2: GDS87_15570.
Step 2: [Protein]-S8-aminomethyldihydrolipoyllysine + Tetrahydrofolate <=> Dihydrolipoylprotein + 5,10-Methylenetetrahydrofolate + Ammonia (R04125, EC 2.1.2.10). Catalysed by glycine cleavage system T protein (aminomethyltransferase): gcvT (GDS87_15580).
Step 3: Dihydrolipoylprotein => Lipoylprotein. Dihydrolipoylprotein + NAD+ <=> Lipoylprotein + NADH + H+ (R03815, EC 1.8.1.4). Catalysed by dihydrolipoyl dehydrogenase: lpdA.
Step 4: From the substrate of step 2: Glycine + Tetrahydrofolate => Ammonia + 5,10-Methylenetetrahydrofolate. Glycine + Tetrahydrofolate + NAD+ <=> 5,10-Methylenetetrahydrofolate + Ammonia + CO2 + NADH + H+ (R01221, EC 1.4.1.27). Catalysed by glycine cleavage system P protein (glycine dehydrogenase) subunit 1: GDS87_15575; glycine cleavage system P protein (glycine dehydrogenase) subunit 2: GDS87_15570; dihydrolipoyl dehydrogenase: lpdA; glycine cleavage system T protein (aminomethyltransferase): gcvT; glycine cleavage system H protein: gcvH (GDS87_19475).

Serine biosynthesis, glycerate-3P => serine (module M00020, complete in this genome)
Step 1: 3-Phospho-D-glycerate => 3-Phosphonooxypyruvate. 3-Phospho-D-glycerate + NAD+ <=> 3-Phosphonooxypyruvate + NADH + H+ (R01513, EC 1.1.1.95). Catalysed by D-3-phosphoglycerate dehydrogenase / 2-oxoglutarate reductase: GDS87_01270, GDS87_20200.
Step 2: 3-Phosphonooxypyruvate => O-Phospho-L-serine. O-Phospho-L-serine + 2-Oxoglutarate <=> 3-Phosphonooxypyruvate + L-Glutamate (R04173, EC 2.6.1.52). Catalysed by phosphoserine aminotransferase: serC (GDS87_15875).
Step 3: O-Phospho-L-serine => L-Serine. O-Phospho-L-serine + H2O <=> L-Serine + Orthophosphate (R00582, EC 3.1.3.3). Catalysed by phosphoserine phosphatase: GDS87_20265.

Cysteine biosynthesis, serine => cysteine (module M00021, complete in this genome)
Step 1: L-Serine => O-Acetyl-L-serine. L-Serine + Acetyl-CoA <=> O-Acetyl-L-serine + CoA (R00586, EC 2.3.1.30). Catalysed by serine O-acetyltransferase: cysE (GDS87_23625).
Step 2: O-Acetyl-L-serine + Hydrogen sulfide => L-Cysteine. O-Acetyl-L-serine + Hydrogen sulfide <=> L-Cysteine + Acetate (R00897, EC 2.5.1.47). Catalysed by cysteine synthase: cysK (GDS87_00515), GDS87_16325.

Reductive pentose phosphate cycle (Calvin cycle) (module M00165, partly present)
Step 1: CO2 + D-Ribulose 1,5-bisphosphate => 3-Phospho-D-glycerate. Reaction R00024. No gene is listed for this step.
Step 2: 3-Phospho-D-glycerate <=> 3-Phospho-D-glyceroyl phosphate. Reaction R01512 (pgk), as in step 3 of module M00002.
Step 3: 3-Phospho-D-glyceroyl phosphate <=> D-Glyceraldehyde 3-phosphate. Reaction R01061 (gap, GDS87_17880), as in step 2 of module M00002. Alternatively: Reaction R01063 (GDS87_17880), as in step 2 of module M00002.
Step 4: D-Glyceraldehyde 3-phosphate <=> Glycerone phosphate. Reaction R01015 (GDS87_19795), as in step 1 of module M00002.
Step 5: D-Glyceraldehyde 3-phosphate + Glycerone phosphate <=> D-Fructose 1,6-bisphosphate. D-Fructose 1,6-bisphosphate <=> Glycerone phosphate + D-Glyceraldehyde 3-phosphate (R01068, EC 4.1.2.13). Catalysed by fructose-bisphosphate aldolase, class II: GDS87_02795.
Step 6: D-Fructose 1,6-bisphosphate => D-Fructose 6-phosphate. D-Fructose 1,6-bisphosphate + H2O <=> D-Fructose 6-phosphate + Orthophosphate (R00762, EC 3.1.3.11). Catalysed by fructose-1,6-bisphosphatase II: glpX (GDS87_02810).
Step 7: D-Fructose 6-phosphate + D-Glyceraldehyde 3-phosphate <=> D-Erythrose 4-phosphate + D-Xylulose 5-phosphate. Reaction R01067 (tkt), as in step 1 of module M00007.
Step 8: D-Erythrose 4-phosphate + Glycerone phosphate => Sedoheptulose 1,7-bisphosphate. Sedoheptulose 1,7-bisphosphate <=> Glycerone phosphate + D-Erythrose 4-phosphate (R01829, EC 4.1.2.13). Catalysed by fructose-bisphosphate aldolase, class II: GDS87_02795.
Step 9: From the product of step 7: D-Erythrose 4-phosphate + D-Fructose 6-phosphate <=> Sedoheptulose 7-phosphate + D-Glyceraldehyde 3-phosphate. Reaction R08575 (fsa), as in step 2 of module M00007.
Step 10: From the product of step 8: Sedoheptulose 1,7-bisphosphate => Sedoheptulose 7-phosphate. Reaction R01845. No gene is listed for this step.
Step 11: Sedoheptulose 7-phosphate + D-Glyceraldehyde 3-phosphate <=> D-Ribose 5-phosphate + D-Xylulose 5-phosphate. Reaction R01641 (tkt), as in step 3 of module M00007.
Step 12: D-Ribose 5-phosphate <=> D-Ribulose 5-phosphate. Reaction R01056 (rpiB), as in step 5 of module M00007.
Step 13: From the product of step 11: D-Xylulose 5-phosphate <=> D-Ribulose 5-phosphate. Reaction R01529 (GDS87_05090), as in step 4 of module M00007.
Step 14: D-Ribulose 5-phosphate => D-Ribulose 1,5-bisphosphate. Reaction R01523. No gene is listed for this step.

Glycolysis (Embden-Meyerhof pathway), glucose => pyruvate (module M00001, partly present)
Step 1: alpha-D-Glucose => alpha-D-Glucose 6-phosphate. Reaction R01786 or R02189 or R09085. No gene is listed for this step.
Step 2: alpha-D-Glucose 6-phosphate <=> D-Fructose 6-phosphate (R13199, EC 5.3.1.9). Catalysed by glucose-6-phosphate isomerase: GDS87_03170.
Step 3: D-Fructose 6-phosphate => D-Fructose 1,6-bisphosphate. ATP + D-Fructose 6-phosphate <=> ADP + D-Fructose 1,6-bisphosphate (R00756, EC 2.7.1.11). Catalysed by 6-phosphofructokinase 1: pfkA (GDS87_17975).
Step 4: D-Fructose 1,6-bisphosphate <=> Glycerone phosphate + D-Glyceraldehyde 3-phosphate. Reaction R01068 (GDS87_02795), as in step 5 of module M00165.
Step 5: Glycerone phosphate <=> D-Glyceraldehyde 3-phosphate. Reaction R01015 (GDS87_19795), as in step 1 of module M00002.
Step 6: D-Glyceraldehyde 3-phosphate <=> 3-Phospho-D-glyceroyl phosphate. Reaction R01061 (gap, GDS87_17880), as in step 2 of module M00002. Alternatively: Reaction R01063 (GDS87_17880), as in step 2 of module M00002.
Step 7: 3-Phospho-D-glyceroyl phosphate <=> 3-Phospho-D-glycerate. Reaction R01512 (pgk), as in step 3 of module M00002.
Step 8: 3-Phospho-D-glycerate <=> 2-Phospho-D-glycerate. Reaction R01518 (GDS87_14575, GDS87_15405, GDS87_19790), as in step 4 of module M00002.
Step 9: 2-Phospho-D-glycerate <=> Phosphoenolpyruvate. Reaction R00658 (GDS87_19785), as in step 5 of module M00002.
Step 10: Phosphoenolpyruvate => Pyruvate. Reaction R00200 (pyk), as in step 6 of module M00002.

Reductive citrate cycle (Arnon-Buchanan cycle) (module M00173, partly present)
Step 1: Acetyl-CoA <=> Pyruvate. 2 Reduced ferredoxin + Acetyl-CoA + CO2 + 2 H+ <=> 2 Oxidized ferredoxin + Pyruvate + CoA (R01196, EC 1.2.7.11). Catalysed by 2-oxoglutarate/2-oxoacid ferredoxin oxidoreductase subunit alpha: GDS87_05745; 2-oxoglutarate/2-oxoacid ferredoxin oxidoreductase subunit beta: GDS87_05750.
Step 2: Pyruvate => Phosphoenolpyruvate. Reaction R00199 or R00206. No gene is listed for this step.
Step 3: Phosphoenolpyruvate => Oxaloacetate. Reaction R00345. No gene is listed for this step.
- Alternative to steps 2-3: Pyruvate => Oxaloacetate. ATP + Pyruvate + HCO3- <=> ADP + Orthophosphate + Oxaloacetate (R00344, EC 6.4.1.1). Catalysed by pyruvate carboxylase: pyc (GDS87_04555).
Step 4: Oxaloacetate <=> (S)-Malate. Reaction R00342 (mdh), as in step 10 of module M00009.
Step 5: (S)-Malate <=> Fumarate. Reaction R01082 (GDS87_20835, fumC), as in step 9 of module M00009.
Step 6: Fumarate <=> Succinate. Reaction R02164 (sdhA, sdhB, GDS87_17605), as in step 8 of module M00009.
Step 7: Succinate <=> Succinyl-CoA. Reaction R00405 (sucD, sucC), as in step 7 of module M00009.
Step 8: Succinyl-CoA <=> 2-Oxoglutarate. Reaction R01197 (GDS87_05745, GDS87_05750), as in the alternative to steps 4-5 of module M00009.
Step 9: 2-Oxoglutarate <=> Isocitrate. Reaction R00267 (GDS87_17950), as in step 3 of module M00009.
Step 10: Isocitrate => cis-Aconitate. Reaction R01900 (acnA), as in step 2 of module M00009.
Step 11: cis-Aconitate => Citrate. Reaction R01325 (acnA), as in step 2 of module M00009.
Step 12: Citrate => (3S)-Citryl-CoA. Reaction R01322. No gene is listed for this step.
Step 13: (3S)-Citryl-CoA => Oxaloacetate + Acetyl-CoA. Reaction R00354. No gene is listed for this step.

Semi-phosphorylative Entner-Doudoroff pathway, gluconate => glycerate-3P (module M00308, partly present)
Step 1: D-Gluconic acid => 2-Dehydro-3-deoxy-D-gluconate. Reaction R01538. No gene is listed for this step.
Step 2: 2-Dehydro-3-deoxy-D-gluconate => 2-Dehydro-3-deoxy-6-phospho-D-gluconate. ATP + 2-Dehydro-3-deoxy-D-gluconate <=> ADP + 2-Dehydro-3-deoxy-6-phospho-D-gluconate (R01541, EC 2.7.1.45). Catalysed by 2-dehydro-3-deoxygluconokinase: GDS87_14285.
Step 3: 2-Dehydro-3-deoxy-6-phospho-D-gluconate <=> D-Glyceraldehyde 3-phosphate + Pyruvate (R05605, EC 4.1.2.14). Catalysed by 2-dehydro-3-deoxyphosphogluconate aldolase / (4S)-4-hydroxy-2-oxoglutarate aldolase: eda (GDS87_14280).
Step 4: D-Glyceraldehyde 3-phosphate <=> 3-Phospho-D-glyceroyl phosphate. Reaction R01061 (gap, GDS87_17880), as in step 2 of module M00002. Alternatively: Reaction R01063 (GDS87_17880), as in step 2 of module M00002.
Step 5: 3-Phospho-D-glyceroyl phosphate <=> 3-Phospho-D-glycerate. Reaction R01512 (pgk), as in step 3 of module M00002.

Propanoyl-CoA metabolism, propanoyl-CoA => succinyl-CoA (module M00741, partly present)
Step 1: Propanoyl-CoA => (S)-Methylmalonyl-CoA. ATP + Propanoyl-CoA + HCO3- <=> ADP + Orthophosphate + (S)-Methylmalonyl-CoA (R01859, EC 6.4.1.3). Catalysed by propionyl-CoA carboxylase beta subunit: GDS87_15040.
Step 2: (S)-Methylmalonyl-CoA => (R)-Methylmalonyl-CoA. (R)-Methylmalonyl-CoA <=> (S)-Methylmalonyl-CoA (R02765, EC 5.1.99.1). Catalysed by methylmalonyl-CoA/ethylmalonyl-CoA epimerase: mce (GDS87_15045).
Step 3: (R)-Methylmalonyl-CoA <=> Succinyl-CoA (R00833, EC 5.4.99.2). Catalysed by methylmalonyl-CoA mutase: scpA (GDS87_15070), GDS87_15075.

Further reactions
- Acetyl-CoA => Malonyl-CoA. ATP + Acetyl-CoA + HCO3- <=> ADP + Orthophosphate + Malonyl-CoA (R00742, EC 6.4.1.2). Catalysed by acetyl-CoA carboxylase, biotin carboxylase subunit: GDS87_02355, accC (GDS87_15235); acetyl-CoA carboxylase carboxyl transferase subunit alpha: GDS87_12705, GDS87_17980; acetyl-CoA carboxylase carboxyl transferase subunit beta: GDS87_12700, GDS87_17985; acetyl-CoA carboxylase biotin carboxyl carrier protein: GDS87_02360, accB (GDS87_15240).
- Crotonoyl-CoA <=> (S)-3-Hydroxybutanoyl-CoA. (S)-3-Hydroxybutanoyl-CoA <=> Crotonoyl-CoA + H2O (R03026, EC 4.2.1.150). Catalysed by short-chain-enoyl-CoA hydratase: GDS87_02370, GDS87_02420.
- (S)-3-Hydroxybutanoyl-CoA <=> Acetoacetyl-CoA. (S)-3-Hydroxybutanoyl-CoA + NAD+ <=> Acetoacetyl-CoA + NADH + H+ (R01975, EC 1.1.1.35). Catalysed by 3-hydroxyacyl-CoA dehydrogenase: GDS87_19580; 3-hydroxyacyl-CoA dehydrogenase: GDS87_19495.
- Acetoacetyl-CoA <=> Acetyl-CoA. 2 Acetyl-CoA <=> CoA + Acetoacetyl-CoA (R00238, EC 2.3.1.9). Catalysed by acetyl-CoA C-acetyltransferase: GDS87_01740, GDS87_02745, GDS87_06170.
- (2S)-Ethylmalonyl-CoA <=> (2R)-Ethylmalonyl-CoA (R09979, EC 5.1.99.1). Catalysed by methylmalonyl-CoA/ethylmalonyl-CoA epimerase: mce.
- Hydrogen peroxide => Oxygen. 2 Hydrogen peroxide <=> Oxygen + 2 H2O (R00009, EC 1.11.1.6). Catalysed by catalase: GDS87_01225, GDS87_03995, GDS87_20415.
- Glycine => L-Serine. 5,10-Methylenetetrahydrofolate + Glycine + H2O <=> Tetrahydrofolate + L-Serine (R00945, EC 2.1.2.1). Catalysed by glycine hydroxymethyltransferase: GDS87_02905, GDS87_08510.
- (S)-Malate <=> Pyruvate. (S)-Malate + NAD+ <=> Pyruvate + CO2 + NADH + H+ (R00214, EC 1.1.1.38). Catalysed by malate dehydrogenase (oxaloacetate-decarboxylating): GDS87_08795.
- Acetyl phosphate <=> Acetyl-CoA. Acetyl-CoA + Orthophosphate <=> CoA + Acetyl phosphate (R00230, EC 2.3.1.8). Catalysed by putative phosphotransacetylase: pduL (GDS87_08620), pduL (GDS87_08625), pduL (GDS87_09930), pduL (GDS87_09955).
- Acetate => Acetyl-CoA. ATP + Acetate + CoA <=> AMP + Diphosphate + Acetyl-CoA (R00235, EC 6.2.1.1). Catalysed by acetyl-CoA synthetase: GDS87_18055, acsA (GDS87_18200), GDS87_23260.
- Formate + Tetrahydrofolate => 10-Formyltetrahydrofolate. Tetrahydrofolate + Formate + ATP <=> ADP + Orthophosphate + 10-Formyltetrahydrofolate (R00943, EC 6.3.4.3). Catalysed by formate--tetrahydrofolate ligase: GDS87_09040.
- 10-Formyltetrahydrofolate => 5,10-Methenyltetrahydrofolate. 5,10-Methenyltetrahydrofolate + H2O <=> 10-Formyltetrahydrofolate + H+ (R01655, EC 3.5.4.9). Catalysed by methylenetetrahydrofolate dehydrogenase (NADP+) / methenyltetrahydrofolate cyclohydrolase: folD (GDS87_15170).
- 5,10-Methenyltetrahydrofolate => 5,10-Methylenetetrahydrofolate. 5,10-Methylenetetrahydrofolate + NADP+ <=> 5,10-Methenyltetrahydrofolate + NADPH (R01220, EC 1.5.1.5). Catalysed by methylenetetrahydrofolate dehydrogenase (NADP+) / methenyltetrahydrofolate cyclohydrolase: folD.
- Propanoyl-CoA => Propenoyl-CoA. Electron-transferring flavoprotein + Propanoyl-CoA <=> Reduced electron-transferring flavoprotein + Propenoyl-CoA (R04432, EC 1.3.8.1). Catalysed by butyryl-CoA dehydrogenase: GDS87_02760.
- 3-Oxopropanoate => Acetyl-CoA. 3-Oxopropanoate + CoA + NAD+ <=> Acetyl-CoA + CO2 + NADH + H+ (R00705, EC 1.2.1.18, 1.2.1.27). Catalysed by malonate-semialdehyde dehydrogenase (acetylating) / methylmalonate-semialdehyde dehydrogenase: mmsA (GDS87_02465), mmsA (GDS87_04135).
- 3-Oxopropanoate => Acetyl-CoA. 3-Oxopropanoate + CoA + NADP+ <=> Acetyl-CoA + CO2 + NADPH + H+ (R00706, EC 1.2.1.18). Catalysed by malonate-semialdehyde dehydrogenase (acetylating) / methylmalonate-semialdehyde dehydrogenase: mmsA.
- Oxaloacetate => Phosphoenolpyruvate. ATP + Oxaloacetate <=> ADP + Phosphoenolpyruvate + CO2 (R00341, EC 4.1.1.49). Catalysed by phosphoenolpyruvate carboxykinase (ATP): pckA (GDS87_18475).
- D-Ribose 5-phosphate <=> 5-Phospho-alpha-D-ribose 1-diphosphate. ATP + D-Ribose 5-phosphate <=> AMP + 5-Phospho-alpha-D-ribose 1-diphosphate (R01049, EC 2.7.6.1). Catalysed by ribose-phosphate pyrophosphokinase: GDS87_00390.
- (Z)-But-2-ene-1,2,3-tricarboxylate <=> (2S,3R)-3-Hydroxybutane-1,2,3-tricarboxylate. (2S,3R)-3-Hydroxybutane-1,2,3-tricarboxylate <=> (Z)-But-2-ene-1,2,3-tricarboxylate + H2O (R04425, EC 4.2.1.99). Catalysed by aconitate hydratase A / 2-methylisocitrate dehydratase: acnA.
- Pyruvate => Acetyl-CoA. Pyruvate + CoA + NAD+ <=> Acetyl-CoA + CO2 + NADH + H+ (R00209, EC 1.2.1.104). Catalysed by pyruvate dehydrogenase E1 component subunit alpha: pdhA (GDS87_04435); pyruvate dehydrogenase E1 component subunit beta: GDS87_04440; dihydrolipoyl dehydrogenase: lpdA; pyruvate dehydrogenase E2 component (dihydrolipoyllysine-residue acetyltransferase): GDS87_04445, GDS87_23985.
- Butanoyl-CoA => Crotonoyl-CoA. Butanoyl-CoA + FAD <=> FADH2 + Crotonoyl-CoA (R01175, EC 1.3.8.1). Catalysed by butyryl-CoA dehydrogenase: GDS87_02760.
- (S)-3-Hydroxybutanoyl-CoA <=> Acetoacetyl-CoA. (S)-3-Hydroxybutanoyl-CoA + NADP+ <=> Acetoacetyl-CoA + NADPH + H+ (R01976, EC 1.1.1.157). Catalysed by 3-hydroxybutyryl-CoA dehydrogenase: GDS87_01760, GDS87_02750, GDS87_19580.
- 2-Oxoglutarate => Succinyl-CoA. 2-Oxoglutarate + CoA + NAD+ <=> Succinyl-CoA + CO2 + NADH + H+ (R08549, EC 1.2.1.105). Catalysed by 2-oxoglutarate dehydrogenase E1 component: GDS87_12130; dihydrolipoyl dehydrogenase: lpdA; 2-oxoglutarate dehydrogenase E2 component (dihydrolipoamide succinyltransferase): odhB.
- alpha-D-Glucose 6-phosphate <=> beta-D-Fructose 6-phosphate (R02740, EC 5.3.1.9). Catalysed by glucose-6-phosphate isomerase: GDS87_03170.
- L-Serine => Ammonia + Pyruvate. L-Serine <=> Pyruvate + Ammonia (R00220, EC 4.3.1.17, 4.3.1.19). Catalysed by L-serine dehydratase: sdaAB (GDS87_05150), sdaAA (GDS87_05155); threonine dehydratase: ilvA (GDS87_02540).
- Formaldehyde => Formate. S-(Hydroxymethyl)glutathione + NAD+ <=> S-Formylglutathione + NADH + H+ (R06983, EC 1.1.1.284). Catalysed by S-(hydroxymethyl)glutathione dehydrogenase / alcohol dehydrogenase: GDS87_19565.
- Links beta-D-Glucose and D-Glucono-1,5-lactone. beta-D-Glucose + NAD+ <=> D-Glucono-1,5-lactone + NADH + H+ (R01520, EC 1.1.1.47). Catalysed by glucose 1-dehydrogenase: GDS87_12560.
- Links beta-D-Glucose and D-Glucono-1,5-lactone. beta-D-Glucose + NADP+ <=> D-Glucono-1,5-lactone + NADPH + H+ (R01521, EC 1.1.1.47). Catalysed by glucose 1-dehydrogenase: GDS87_12560.

Modules complete in this genome
- Serine biosynthesis, glycerate-3P => serine (M00020)
- Cysteine biosynthesis, serine => cysteine (M00021)
- Citrate cycle, first carbon oxidation, oxaloacetate => 2-oxoglutarate (M00010)
- Citrate cycle, second carbon oxidation, 2-oxoglutarate => oxaloacetate (M00011)
- Glyoxylate cycle (M00012)
- Glycolysis, core module involving three-carbon compounds (M00002)
- PRPP biosynthesis, ribose-5P => PRPP (M00005)
- Pentose phosphate pathway, non-oxidative phase, fructose-6P => ribose-5P (M00007)
- Citrate cycle (TCA cycle, Krebs cycle) (M00009)
- Glycine cleavage system (M00621)
- Pyruvate oxidation, pyruvate => acetyl-CoA (M00307)
